Biosynthesis of various antibiotics in an organism or community that the file does not name
Subsystem of Model Exported from COBRA Toolbox (ashi198/GSMM_internship), a genome-scale metabolic model of an organism or community that the file does not name. It holds 9 reactions and 14 genes.

1. acetyl-CoA:L-serine O-acetyltransferase (R00586)
   Acetyl-CoA + L-Serine <=> CoA + O-Acetyl-L-serine  (unknownCompartment1)
   Genes: WP_009847961.1
   Note: Included by getKEGGModelForOrganism (using HMMs)

2. phosphoenolpyruvate 2,3-phosphonomutase (R00661)
   Phosphoenolpyruvate <=> 3-Phosphonopyruvate  (unknownCompartment1)
   Genes: WP_102296073.1
   Note: Included by getKEGGModelForOrganism (using HMMs)

3. Anthranilate:CoA ligase (AMP-forming) (R00982)
   ATP + CoA + Anthranilate <=> Diphosphate + AMP + Anthraniloyl-CoA  (unknownCompartment1)
   Genes: WP_102296063.1 or WP_102298739.1
   Note: Included by getKEGGModelForOrganism (using HMMs)

4. R12049
   2 Malonyl-CoA + Anthraniloyl-CoA <=> 3 CoA + 3 CO2 + 2-Methylquinolin-4-ol  (unknownCompartment1)
   Genes: WP_065110952.1
   Note: Included by getKEGGModelForOrganism (using HMMs)

5. L-dihydroanticapsin:NAD+ oxidoreductase (R10917)
   NAD+ + L-Dihydroanticapsin <=> NADH + H+ + L-Anticapsin  (unknownCompartment1)
   Genes: WP_029223568.1 or WP_017109528.1 or WP_102300145.1 or WP_102300288.1 or WP_102294884.1 or WP_029223616.1
   Note: Included by getKEGGModelForOrganism (using HMMs)

6. R11067
   NADH + H+ + (3E)-3-[(1R,5R,6S)-5-Hydroxy-7-oxabicyclo[4.1.0]heptan-2-ylidene]-2-oxopropanoate <=> NAD+ + 3-[(1R,2S,5R,6S)-5-Hydroxy-7-oxabicyclo[4.1.0]heptan-2-yl]-2-oxopropanoate  (unknownCompartment1)
   Genes: WP_102300288.1
   Note: Included by getKEGGModelForOrganism (using HMMs)

7. R12352
   H2O + ATP + L-Glutamine + N3-Fumaroyl-L-2,3-diaminopropanoate <=> ADP + Orthophosphate + L-Glutamate + 3-{[(2E)-4-Amino-4-oxobut-2-enoyl]amino}-L-alanine  (unknownCompartment1)
   Genes: WP_065110952.1
   Note: Included by getKEGGModelForOrganism (using HMMs)

8. O-phospho-L-serine:L-glutamate N-(2S)-2-amino-2-carboxyethyltransferase (R11705)
   L-Glutamate + O-Phospho-L-serine <=> Orthophosphate + N-[(2S)-2-Amino-2-carboxyethyl]-L-glutamate  (unknownCompartment1)
   Genes: WP_102295730.1 or WP_102298665.1
   Note: Included by getKEGGModelForOrganism (using HMMs)

9. 3-amino-4-hydroxybenzoate,NADPH:oxygen oxidoreductase (2-hydroxylating) (R12912)
   NADPH + Oxygen + H+ + 3-Amino-4-hydroxybenzoate <=> H2O + NADP+ + 3-Amino-2,4-dihydroxybenzoate  (unknownCompartment1)
   Genes: WP_102298657.1
   Note: Included by getKEGGModelForOrganism (using HMMs)